Fatty acid activation in Acetivibrio cellulolyticus CD2
Subsystem of EMBL GEMs Acetivibrio cellulolyticus CD2, a genome-scale metabolic model of Acetivibrio cellulolyticus CD2. It holds 3 reactions and 5 genes.
The model file names no subsystems; reactions are grouped by the subsystem or pathway that their identifiers have in BiGG, VMH, KEGG or MetaCyc, so a group may be only a fragment of its pathway.

1. Fatty acid  CoA ligase  hexadecanoate, EC 6.2.1.3
   ATP + CoA + Hexadecanoate (n-C16:0) -> AMP + Palmitoyl-CoA (n-C16:0CoA) + Diphosphate  (cytosol)
   Genes: WP_010244207.1 or WP_010249062.1 or WP_010249065.1 or WP_010249302.1 or WP_010249994.1

2. Fatty acid  CoA ligase  hexadecenoate
   ATP + CoA + Hexadecenoate (n-C16:1) -> AMP + Hexadecenoyl-CoA (n-C16:1CoA) + Diphosphate  (cytosol)
   Genes: WP_010244207.1 or WP_010249062.1 or WP_010249994.1

3. Fatty acid  CoA ligase  octadecenoate
   ATP + CoA + Octadecenoate (n-C18:1) -> AMP + Octadecenoyl-CoA (n-C18:1CoA) + Diphosphate  (cytosol)
   Genes: WP_010244207.1 or WP_010249062.1 or WP_010249994.1